# Biofilm formation - Escherichia coli - Escherichia coli O17:K52:H18 UMN026 (ExPEC)
KEGG pathway eum02026
Organism: Escherichia coli O17:K52:H18 UMN026 (ExPEC) (Prokaryotes > Bacteria > Enterobacteria > Escherichia)
Genes are placed on KEGG's reference pathway by orthology. The organism may not use every step.
Class: Cellular Processes > Cellular community - prokaryotes

## Interactions and regulation (reference wiring, genes placed by orthology)
Key: -> activation, -| inhibition, => induced expression, =| repressed expression, --- binding, -+- dissociation, ..> indirect effect, -/- lost interaction, ... state change.
crr -> cyaA
cyaA is linked to crp via 3',5'-Cyclic AMP
crp => flhD; flhC
crp -| luxS (indirect effect)
luxS is linked to R-THMF (relation type not given)
R-THMF is linked to lsrR (relation type not given)
lsrR -| wza (indirect effect)
lsrR -> flu (indirect effect)
dksA -| the complex of flhD + flhC (indirect effect)
the complex of flhD + flhC => lfgM/flgM; fliA/ECUMN_0291 [fliA]; fliZ
fliA/ECUMN_0291 [fliA] => yhjH
yhjH is linked to ycgR and gmr via 3',5'-Cyclic diGMP
gmr -| ydaM; mlrA
ydaM -> mlrA
mlrA => csgD
csgD => csgB; csgA; csgC; adrB; yaiC
lfgM/flgM -| fliA/ECUMN_0291 [fliA]
fliZ -| rpoS
rpoS => yegE/yedQ; gmr; ydaM; mlrA; csgD; adrB; yaiC
rpoS -| the complex of flhD + flhC (indirect effect)
yegE/yedQ is linked to ycgR and gmr via 3',5'-Cyclic diGMP
Guanosine 3'-diphosphate 5'-triphosphate/Guanosine 3',5'-bis(diphosphate) -| the complex of flhD + flhC (indirect effect)
Guanosine 3'-diphosphate 5'-triphosphate/Guanosine 3',5'-bis(diphosphate) -> rpoS
barA -> uvrY (phosphorylation)
uvrY => csrB; csrC
csrB -| csrA
csrA =| glgC; glgA; malP/glgP
csrA => flhD; flhC
csrC -| csrA
sdiA => uvrY
arcB -> arcA (phosphorylation)
arcA =| ryhA
ryhA =| flhD; flhC
ryhA => rpoS
ydaM -> csgD (indirect effect)
oxyR => oxyS
oxyS =| flhD; flhC
rcsC -> rcsD (phosphorylation)
rcsD -> rcsB (phosphorylation)
Glycine is linked to gcvA (relation type not given)
gcvA -| gcvR
gcvR => gcvB
gcvB -| csgD (indirect effect)
envZ -> ompR (phosphorylation)
ompR => omrA/omrB
omrA/omrB =| csgD
3',5'-Cyclic AMP is linked to crp (relation type not given)
crp => isrA
isrA =| csgD
the complex of rcsB + rcsA => rprA
rprA => rpoS
rprA =| ydaM; csgD
dsrA => rpoS
rydC =| csgD

## Genes
crr (ECUMN_2739): glucose-specific enzyme IIA component of PTS [K02777; EC 2.7.1.-]
cyaA (ECUMN_4330): adenylate cyclase [K05851; EC 4.6.1.1]
crp (ECUMN_3820): DNA-binding transcriptional dual regulator [K10914]
flhD (ECUMN_2189): DNA-binding transcriptional dual regulator with FlhC [K02403]
flhC (ECUMN_2188): DNA-binding transcriptional dual regulator with FlhD [K02402]
lfgM (ECUMN_0268): Lateral flagellar anti-sigma factor 28 protein (FlgM-like) [K02398]
flgM (ECUMN_1245): anti-sigma factor for FliA (sigma 28) [K02398]
ECUMN_0291: putative RNA polymerase sigma factor for flagellar operon (FliA/lafS-like) [K02405]
fliA (ECUMN_2214): RNA polymerase, sigma 28 (sigma F) factor [K02405]
fliZ (ECUMN_2213): putative regulator of FliA activity [K02425]
dksA (ECUMN_0142): DNA-binding transcriptional regulator of rRNA transcription, DnaK suppressor protein [K06204]
rpoS (ECUMN_3064): RNA polymerase, sigma S (sigma 38) factor [K03087]
yegE (ECUMN_2405): putative diguanylate cyclase, GGDEF domain signalling protein [K21084; EC 2.7.7.65]
yedQ (ECUMN_2247): putative diguanylate cyclase [K21085; EC 2.7.7.65]
yhjH (ECUMN_4026): EAL domain containing protein involved in flagellar function [K21086; EC 3.1.4.52]
ycgR (ECUMN_1485): protein involved in flagellar function [K21087]
ydaM (ECUMN_1637): putative diguanylate cyclase, GG[D/E]EF domain signalling protein [K21088; EC 2.7.7.65]
gmr (ECUMN_1589): modulator of Rnase II stability [K14051; EC 3.1.4.52]
mlrA (ECUMN_2461): DNA-binding transcriptional regulator [K21089]
csgD (ECUMN_1214): DNA-binding transcriptional activator in two-component regulatory system [K04333]
csgB (ECUMN_1215): curlin nucleator protein, minor subunit in curli complex [K04335]
csgA (ECUMN_1216): cryptic curlin major subunit [K04334]
csgC (ECUMN_1217): putative curli production protein [K04336]
yaiC (ECUMN_0423): putative diguanylate cyclase [K18968; EC 2.7.7.65]
adrB (ECUMN_2107): putative cyclic di-GMP phosphodiesterase [K21090; EC 3.1.4.52]
luxS (ECUMN_3012): S-ribosylhomocysteinase [K07173; EC 4.4.1.21]
lsrR (ECUMN_1780): DNA-binding transcriptional regulator [K11531]
wza (ECUMN_2398): lipoprotein required for capsular polysaccharide translocation through the outer membrane [K01991]
flu (ECUMN_3400): antigen 43 (Ag43) phase-variable biofilm formation autotransporter; CP4-44 prophage [K12687]
flu (ECUMN_4881): antigen 43 (Ag43) phase-variable biofilm formation autotransporter; CP4-44 prophage [K12687]
sdiA (ECUMN_2208): DNA-binding transcriptional activator [K07782]
barA (ECUMN_3115): hybrid sensory histidine kinase, in two-component regulatory system with UvrY [K07678; EC 2.7.13.3]
uvrY (ECUMN_2206): DNA-binding response regulator in two-component regulatory system with BarA [K07689]
csrB (ECUMN_misc_RNA_51): CsrB [K18515]
csrC (ECUMN_misc_RNA_73): CsrC [K18516]
csrA (ECUMN_3017): pleiotropic regulatory protein for carbon source metabolism [K03563]
glgC (ECUMN_3894): glucose-1-phosphate adenylyltransferase [K00975; EC 2.7.7.27]
glgA (ECUMN_3893): glycogen synthase [K00703; EC 2.4.1.21]
malP (ECUMN_3876): maltodextrin phosphorylase [K00688; EC 2.4.1.1]
glgP (ECUMN_3892): glycogen phosphorylase [K00688; EC 2.4.1.1]
oxyR (ECUMN_4492): DNA-binding transcriptional dual regulator [K04761]
oxyS (ECUMN_misc_RNA_74): OxyS [K18528]
arcB (ECUMN_3690): hybrid sensory histidine kinase in two-component regulatory system with ArcA [K07648; EC 2.7.13.3]
arcA (ECUMN_5032): DNA-binding response regulator in two-component regulatory system with ArcB or CpxA [K07773]
ryhA (ECUMN_misc_RNA_65): RyhA [K18504]
dsrA (ECUMN_misc_RNA_33): DsrA [K18502]
rcsC (ECUMN_2555): hybrid sensory kinase in two-component regulatory system with RcsB and YojN [K07677; EC 2.7.13.3]
rcsD (ECUMN_2553): phosphotransfer intermediate protein in two-component regulatory system with RcsBC [K07676; EC 2.7.13.3]
rcsB (ECUMN_2554): DNA-binding response regulator in two-component regulatory system with RcsC and YojN [K07687]
rcsA (ECUMN_2243): DNA-binding transcriptional activator, co-regulator with RcsB [K07781]
rprA (ECUMN_misc_RNA_27): RprA [K18518]
gcvA (ECUMN_3137): DNA-binding transcriptional dual regulator [K03566]
gcvR (ECUMN_2792): DNA-binding transcriptional repressor, regulatory protein accessory to GcvA [K03567]
gcvB (ECUMN_misc_RNA_52): GcvB [K18521]
envZ (ECUMN_3863): sensory histidine kinase in two-component regulatory system with OmpR [K07638; EC 2.7.13.3]
ompR (ECUMN_3864): DNA-binding response regulator in two-component regulatory system with EnvZ [K07659]
omrA (ECUMN_misc_RNA_53): OmrA [K18522]
omrB (ECUMN_misc_RNA_54): OmrB [K18523]
isrA (ECUMN_misc_RNA_19): IsrA [K21091]
rydC (ECUMN_misc_RNA_22): RydC [K18509]
